Vancomycin resistance - Serratia sp. MYb239
KEGG pathway serm01502
Organism: Serratia sp. MYb239 (Prokaryotes > Bacteria > Enterobacteria > Serratia)
Genes are placed on KEGG's reference pathway by orthology. The organism may not use every step.
Class: Human Diseases > Drug resistance: antimicrobial

[Genes]
- ddl (CLM71_03480): D-alanine--D-alanine ligase [K01921; EC 6.3.2.4]
- CLM71_06295: D-alanine--D-alanine ligase [K01921; EC 6.3.2.4]
- alr (CLM71_21535): alanine racemase [K01775; EC 5.1.1.1]
- alr (CLM71_12920): alanine racemase [K01775; EC 5.1.1.1]
- CLM71_03450: UDP-N-acetylmuramoyl-tripeptide--D-alanyl-D-alanine ligase [K01929; EC 6.3.2.10]
- CLM71_03455: phospho-N-acetylmuramoyl-pentapeptide-transferase [K01000; EC 2.7.8.13]
- murG (CLM71_03470): undecaprenyldiphospho-muramoylpentapeptide beta-N-acetylglucosaminyltransferase [K02563; EC 2.4.1.227]
